One subsystem of Lactobacillus plantarum strain CIF17AN2 (Tjmoutinho/Lactobacillus), a genome-scale metabolic model of Lactiplantibacillus plantarum: 14 reactions and 21 genes.
The model file names no subsystems; reactions are grouped by the subsystem or pathway that their identifiers have in BiGG, VMH, KEGG or MetaCyc, so a group may be only a fragment of its pathway.

1. Succinate-semialdehyde:NADP+ oxidoreductase, EC 1.2.1.16, 1.2.1.79
   H2O + NADP + 4-Oxobutanoate → NADPH + Succinate + 2 H+  (cytosol)
   Genes: 1590_._344_._peg_._1099

2. N-Acetyl-L-aspartate amidohydrolase, EC 3.5.1.15
   H2O + N-Acetyl-L-aspartate ⇌ Acetate + L-Aspartate  (cytosol)
   Genes: 1590_._344_._peg_._869

3. L-aspartate:L-glutamine amido-ligase (AMP-forming), EC 6.3.5.4
   H2O + ATP + L-Aspartate + L-Glutamine → PPi + AMP + L-Glutamate + 2 H+ + L-Asparagine  (cytosol)
   Genes: 1590_._344_._peg_._1094 or 1590_._344_._peg_._2545

4. L-Glutamate:ammonia ligase (ADP-forming), EC 6.3.1.2
   ATP + NH3 + L-Glutamate → ADP + Phosphate + L-Glutamine + H+  (cytosol)
   Genes: 1590_._344_._peg_._931

5. L-Glutamate:NADP+ oxidoreductase (deaminating), EC 1.4.1.3, 1.4.1.4
   H2O + NADP + L-Glutamate ⇌ NADPH + NH3 + 2-Oxoglutarate + H+  (cytosol)
   Genes: 1590_._344_._peg_._2024 or 1590_._344_._peg_._3016

6. L-Aspartate:2-oxoglutarate aminotransferase, EC 2.6.1.1
   2-Oxoglutarate + L-Aspartate ⇌ L-Glutamate + Oxaloacetate  (cytosol)
   Genes: 1590_._344_._peg_._1318 or 1590_._344_._peg_._1663 or 1590_._344_._peg_._1665 or 1590_._344_._peg_._1831 or 1590_._344_._peg_._2806 or 1590_._344_._peg_._818 or 1590_._344_._peg_._819

7. L-glutamate 1-carboxy-lyase (4-aminobutanoate-forming), EC 4.1.1.15
   L-Glutamate + H+ → CO2 + GABA  (cytosol)
   Genes: 1590_._344_._peg_._202

8. L-Asparagine amidohydrolase, EC 3.5.1.1, 3.5.1.38
   H2O + L-Asparagine → NH3 + L-Aspartate  (cytosol)
   Genes: 1590_._344_._peg_._773

9. L-Aspartate:ammonia ligase (AMP-forming), EC 6.3.1.1, 6.3.5.4
   ATP + NH3 + L-Aspartate → PPi + AMP + 2 H+ + L-Asparagine  (cytosol)
   Genes: 1590_._344_._peg_._1382

10. L-Citrulline:L-aspartate ligase (AMP-forming), EC 6.3.4.5
   ATP + L-Aspartate + Citrulline ⇌ PPi + AMP + 2 H+ + L-Argininosuccinate  (cytosol)
   Genes: 1590_._344_._peg_._1434

11. 2-(Nomega-L-arginino)succinate arginine-lyase (fumarate-forming), EC 4.3.2.1
   L-Argininosuccinate ⇌ L-Arginine + Fumarate  (cytosol)
   Genes: 1590_._344_._peg_._1433

12. L-Aspartate ammonia-lyase, EC 3.5.1.38, 4.3.1.1
   L-Aspartate ⇌ NH3 + Fumarate  (cytosol)
   Genes: 1590_._344_._peg_._1891

13. Succinate-semialdehyde:NAD+ oxidoreductase, EC 1.2.1.16, 1.2.1.24
   H2O + NAD + 4-Oxobutanoate → NADH + Succinate + 2 H+  (cytosol)
   Genes: 1590_._344_._peg_._1099

14. Carbon-dioxide:ammonia ligase (ADP-forming,carbamate-phosphorylating), EC 6.3.4.16, 6.3.4.16-
   H2O + 2 ATP + CO2 + NH3 ⇌ 2 ADP + Phosphate + 3 H+ + Carbamoylphosphate  (cytosol)
   Genes: 1590_._344_._peg_._1714

Genes: 1590_._344_._peg_._1099, 1590_._344_._peg_._1094, 1590_._344_._peg_._2545, 1590_._344_._peg_._1433, 1590_._344_._peg_._869, 1590_._344_._peg_._1382, 1590_._344_._peg_._931, 1590_._344_._peg_._1714, 1590_._344_._peg_._2024, 1590_._344_._peg_._3016, 1590_._344_._peg_._1318, 1590_._344_._peg_._1663, 1590_._344_._peg_._1665, 1590_._344_._peg_._1831, 1590_._344_._peg_._2806, 1590_._344_._peg_._818, 1590_._344_._peg_._819, 1590_._344_._peg_._202, 1590_._344_._peg_._1434, 1590_._344_._peg_._773, 1590_._344_._peg_._1891

Subsystem: Alanine, aspartate and glutamate metabolism